# DNA replication - Arthrobacter sp. NyZ413
KEGG pathway artn03030
Organism: Arthrobacter sp. NyZ413 (Prokaryotes > Bacteria > Actinomycetota > Arthrobacter)
The steps and any description are KEGG's general ones. This genome's genes are matched to them by orthology.
Class: Genetic Information Processing > Replication and repair

## Genes
  ABCW42_13485: exonuclease domain-containing protein [K02342; EC 2.7.7.7]
  ABCW42_14405: 3'-5' exonuclease [K02342; EC 2.7.7.7]
  dnaE (ABCW42_08085): (GenBank) DNA polymerase III subunit alpha [K02337; EC 2.7.7.7]
  ABCW42_01800: DNA polymerase III subunit gamma and tau [K02343; EC 2.7.7.7]
  ABCW42_02945: DNA polymerase III subunit delta' [K02341; EC 2.7.7.7]
  holA (ABCW42_11375): (GenBank) DNA polymerase III subunit delta [K02340; EC 2.7.7.7]
  dnaN (ABCW42_00010): (GenBank) DNA polymerase III subunit beta [K02338; EC 2.7.7.7]
  dnaB (ABCW42_20260): (GenBank) replicative DNA helicase [K02314; EC 5.6.2.3]
  dnaG (ABCW42_06860): (GenBank) DNA primase [K02316; EC 2.7.7.101]
  ABCW42_12765: single-stranded DNA-binding protein [K03111]
  ABCW42_20380: single-stranded DNA-binding protein [K03111]
  ssb (ABCW42_20885): (GenBank) single-stranded DNA-binding protein [K03111]
  ABCW42_04500: ribonuclease HI family protein [K03469; EC 3.1.26.4]
  ABCW42_13000: ribonuclease HII [K03470; EC 3.1.26.4]
  polA (ABCW42_12050): (GenBank) DNA polymerase I [K02335; EC 2.7.7.7]
  ligA (ABCW42_06580): (GenBank) NAD-dependent DNA ligase LigA [K01972; EC 6.5.1.2]
